Cardiolipin Biosynthesis CL(18:1(11Z)/20:0/20:0/20:1(11Z)) (SMP0081868, PW082884)

Organism: Arabidopsis thaliana
Category: Metabolic

Description:
Cardiolipin (CL) is an important component of the inner mitochondrial membrane, and it is essential for the optimal function of numerous enzymes that are involved in mitochondrial energy metabolism (Wikipedia). Cardiolipin biosynthesis occurs mainly in the mitochondria. All membrane-localized enzymes are coloured dark green in the image. First, dihydroxyacetone phosphate (or glycerone phosphate) from glycolysis is used by the chloroplastic enzyme glycerol-3-phosphate dehydrogenase [NAD(+)] to synthesize sn-glycerol 3-phosphate. Second, the mitochondrial enzyme glycerol-3-phosphate acyltransferase esterifies an acyl-group to the sn-1 position of sn-glycerol 3-phosphate to form 1-acyl-sn-glycerol 3-phosphate (lysophosphatidic acid or LPA). Third, the enzyme 1-acyl-sn-glycerol-3-phosphate acyltransferase converts LPA into phosphatidic acid (PA or 1,2-diacyl-sn-glycerol 3-phosphate) by esterifying an acyl-group to the sn-2 position of the glycerol backbone. PA is then transferred to the inner mitochondrial membrane to continue cardiolipin synthesis. Fourth, magnesium-dependent phosphatidate cytidylyltransferase catalyzes the conversion of PA into CDP-diacylglycerol. Fifth, CDP-diacylglycerol--glycerol-3-phosphate 3-phosphatidyltransferase synthesizes phosphatidylglycerophosphate (PGP). Sixth, phosphatidylglycerophosphatase and protein-tyrosine phosphatase dephosphorylates PGP to form phosphatidylglycerol (PG). Last, cardiolipin synthase catalyzes the synthesis of cardiolipin by transferring a phosphatidyl group from a second CDP-diacylglycerol to PG. It requires a divalent metal cation cofactor.

Reactions and transport:
1. NADH + Dihydroxyacetone phosphate + Hydrogen Ion => NAD + Glycerol 3-phosphate; catalyst: Glycerol-3-phosphate dehydrogenase [NAD(+)], chloroplastic (DHAPRD)
2. Glycerol 3-phosphate + cis-Vaccenoyl-CoA => Coenzyme A + LPA(18:1(11Z)/0:0); catalyst: glycerol-3-phosphate acyltransferase 1 (GPAT1)
3. Eicosanoyl-CoA + LPA(18:1(11Z)/0:0) => Coenzyme A + PA(18:1(11Z)/20:0); catalyst: 1-acyl-sn-glycerol-3-phosphate acyltransferase 3 (LPAT3)
4. Transport: PA(18:1(11Z)/20:0) [Mitochondrial Outer Membrane] => PA(18:1(11Z)/20:0) [Mitochondrial Inner Membrane]
5. Cytidine triphosphate + PA(18:1(11Z)/20:0) => Pyrophosphate + CDP-DG(18:1(11Z)/20:0); catalyst: Phosphatidate cytidylyltransferase 1 (CDS1); EC 2.7.7.41
6. CDP-DG(18:1(11Z)/20:0) + Glycerol 3-phosphate => Cytidine monophosphate + PGP(18:1(11Z)/20:0); catalyst: CDP-diacylglycerol--glycerol-3-phosphate 3-phosphatidyltransferase 1, chloroplastic (PGP1); EC 2.7.8.5
7. Water + PGP(18:1(11Z)/20:0) => PG(18:1(11Z)/20:0) + Phosphate; catalyst: Putative dual specificity protein phosphatase DSP8 (AT2G35680)
8. CDP-DG(20:0/20:1(11Z)) + PG(18:1(11Z)/20:0) => Cytidine monophosphate + CL(18:1(11Z)/20:0/20:0/20:1(11Z)); catalyst: Cardiolipin synthase (CMP-forming), mitochondrial (CLS)

Linked pathways:
Glycolysis via Dihydroxyacetone phosphate

Proteins:
Cardiolipin synthase (CMP-forming), mitochondrial (CLS, Q93YW7); Phosphatidate cytidylyltransferase 1 (CDS1, O04928); 1-acyl-sn-glycerol-3-phosphate acyltransferase 3 (LPAT3, Q9SYC8); Putative dual specificity protein phosphatase DSP8 (AT2G35680, Q9ZQP1); glycerol-3-phosphate acyltransferase 1 (GPAT1, Q9SHJ5); CDP-diacylglycerol--glycerol-3-phosphate 3-phosphatidyltransferase 1, chloroplastic (PGP1, O80952); Glycerol-3-phosphate dehydrogenase [NAD(+)] 1, chloroplastic (DHAPRD, Q9SCX9)

Metabolites:
CDP-DG(18:1(11Z)/20:0); CDP-DG(20:0/20:1(11Z)); CL(18:1(11Z)/20:0/20:0/20:1(11Z)); Coenzyme A; Cytidine monophosphate; Cytidine triphosphate; Dihydroxyacetone phosphate; Eicosanoyl-CoA; Glycerol 3-phosphate; Hydrogen Ion; LPA(18:1(11Z)/0:0); NAD; NADH; PA(18:1(11Z)/20:0); PG(18:1(11Z)/20:0); PGP(18:1(11Z)/20:0); Phosphate; Pyrophosphate; Water; cis-Vaccenoyl-CoA